One subsystem of SF_295_Zielinski_2017_core (PhysiCelldFBA/dfba_sbml_models), a genome-scale metabolic model of Homo sapiens: 4 reactions and 11 genes.
The model file names no subsystems; reactions are grouped by the subsystem or pathway that their identifiers have in BiGG, VMH, KEGG or MetaCyc, so a group may be only a fragment of its pathway.

1. glycerol-3-phosphate acyltransferase
   R total Coenzyme A + Glycerol 3-phosphate → lysophosphatidic acid (homo sapiens) + CoA  (cytosol)
   Genes: GPAM

2. 1-acylglycerol-3-phosphate O-acyltransferase 1
   R total 2 coenzyme A + lysophosphatidic acid (homo sapiens) → CoA + phosphatidic acid (homo sapiens)  (cytosol)
   Genes: AGPAT4 or AGPAT5 or AGPAT3 or GPAT4 or AGPAT1 or AGPAT2 or AGPAT3

3. phosphatidic acid phosphatase
   H2O + phosphatidic acid (homo sapiens) → diacylglycerol (homo sapiens) + Phosphate  (cytosol)
   Genes: PLPP1 or PLPP1 or PLPP3 or PLPP2

4. lipase
   diacylglycerol (homo sapiens) + H2O → R total + H+ + monoacylglycerol 2 (homo sapiens)  (cytosol)
   Genes: LPL

Subsystem: Triacylglycerol Synthesis